One subsystem of EMBL GEMs Bradyrhizobium elkanii USDA 76, a genome-scale metabolic model of Bradyrhizobium elkanii USDA 76: 51 reactions and 41 genes.
The model file names no subsystems; reactions are grouped by the subsystem or pathway that their identifiers have in BiGG, VMH, KEGG or MetaCyc, so a group may be only a fragment of its pathway.

1. Acyl-CoA dehydrogenase (butanoyl-CoA), EC 1.3.99.3
   Butanoyl-CoA + FAD <=> Crotonoyl-CoA + FADH2  (cytosol)
   Genes: JEY66_RS09455 [WP_016844220_1] or JEY66_RS32345 [WP_016844532_1] or JEY66_RS03695 [WP_016847108_1] or JEY66_RS03060 [WP_016847450_1] or JEY66_RS27875 [WP_018271024_1] or JEY66_RS27860 [WP_018271026_1] or JEY66_RS26880 [WP_018271162_1] or JEY66_RS10555 [WP_018273403_1]

2. 3-hydroxyacyl-CoA dehydratase (3-hydroxybutanoyl-CoA), EC 4.2.1.55
   (S)-3-Hydroxybutanoyl-CoA <=> Crotonoyl-CoA + H2O  (cytosol)
   Genes: JEY66_RS02270 [WP_016840375_1] or WP_016840662.1 or JEY66_RS30310 [WP_016843234_1] or WP_016845419.1 or JEY66_RS07835 [WP_016846708_1] or JEY66_RS03355 [WP_018269092_1] or JEY66_RS15995 [WP_018272769_1] or JEY66_RS10345 [WP_018273412_1] or JEY66_RS09450 [WP_018273481_1] or WP_085964858.1 or WP_085964860.1

3. Acyl-CoA dehydrogenase (hexanoyl-CoA), EC 1.3.99.3
   FAD + Hexanoyl-CoA (n-C6:0CoA) <=> FADH2 + Trans-Hex-2-enoyl-CoA  (cytosol)
   Genes: JEY66_RS09455 [WP_016844220_1] or JEY66_RS32345 [WP_016844532_1] or JEY66_RS03695 [WP_016847108_1] or JEY66_RS03060 [WP_016847450_1] or JEY66_RS27875 [WP_018271024_1] or JEY66_RS27860 [WP_018271026_1] or JEY66_RS26880 [WP_018271162_1] or JEY66_RS10555 [WP_018273403_1]

4. 3-hydroxyacyl-CoA dehydratase (3-hydroxyhexanoyl-CoA), EC 4.2.1.74
   (S)-3-Hydroxyhexanoyl-CoA <=> H2O + Trans-Hex-2-enoyl-CoA  (cytosol)
   Genes: JEY66_RS02270 [WP_016840375_1] or WP_016840662.1 or JEY66_RS30310 [WP_016843234_1] or WP_016845419.1 or JEY66_RS07835 [WP_016846708_1] or JEY66_RS15995 [WP_018272769_1] or JEY66_RS09450 [WP_018273481_1] or JEY66_RS03230 [WP_026191952_1] or WP_085964858.1 or WP_085964860.1

5. Acyl-CoA dehydrogenase (octanoyl-CoA), EC 1.3.99.3
   FAD + Octanoyl-CoA (n-C8:0CoA) <=> FADH2 + Trans-Oct-2-enoyl-CoA  (cytosol)
   Genes: JEY66_RS09455 [WP_016844220_1] or JEY66_RS32345 [WP_016844532_1] or JEY66_RS03695 [WP_016847108_1] or JEY66_RS03060 [WP_016847450_1] or JEY66_RS27875 [WP_018271024_1] or JEY66_RS27860 [WP_018271026_1] or JEY66_RS26880 [WP_018271162_1] or JEY66_RS10555 [WP_018273403_1]

6. 3-hydroxyacyl-CoA dehydratase (3-hydroxyoctanoyl-CoA), EC 4.2.1.74
   (S)-3-Hydroxyoctanoyl-CoA <=> H2O + Trans-Oct-2-enoyl-CoA  (cytosol)
   Genes: JEY66_RS02270 [WP_016840375_1] or WP_016840662.1 or JEY66_RS30310 [WP_016843234_1] or WP_016845419.1 or JEY66_RS07835 [WP_016846708_1] or JEY66_RS15995 [WP_018272769_1] or JEY66_RS09450 [WP_018273481_1] or JEY66_RS03230 [WP_026191952_1] or WP_085964858.1 or WP_085964860.1

7. Acyl-CoA dehydrogenase (dodecanoyl-CoA), EC 1.3.99.3
   Dodecanoyl-CoA (n-C12:0CoA) + FAD => Trans-Dodec-2-enoyl-CoA + FADH2  (cytosol)
   Genes: JEY66_RS09455 [WP_016844220_1] or JEY66_RS32345 [WP_016844532_1] or JEY66_RS03695 [WP_016847108_1] or JEY66_RS03060 [WP_016847450_1] or JEY66_RS27875 [WP_018271024_1] or JEY66_RS27860 [WP_018271026_1] or JEY66_RS26880 [WP_018271162_1] or JEY66_RS10555 [WP_018273403_1]

8. 3-hydroxyacyl-CoA dehydratase (3-hydroxydodecanoyl-CoA), EC 4.2.1.74
   (S)-3-Hydroxydodecanoyl-CoA <=> Trans-Dodec-2-enoyl-CoA + H2O  (cytosol)
   Genes: JEY66_RS02270 [WP_016840375_1] or WP_016840662.1 or JEY66_RS30310 [WP_016843234_1] or WP_016845419.1 or JEY66_RS07835 [WP_016846708_1] or JEY66_RS15995 [WP_018272769_1] or JEY66_RS09450 [WP_018273481_1] or WP_085964858.1 or WP_085964860.1

9. Acyl-CoA dehydrogenase (tetradecanoyl-CoA), EC 1.3.99.3
   FAD + Tetradecanoyl-CoA (n-C14:0CoA) <=> FADH2 + Trans-Tetradec-2-enoyl-CoA  (cytosol)
   Genes: JEY66_RS09455 [WP_016844220_1] or JEY66_RS32345 [WP_016844532_1] or JEY66_RS03695 [WP_016847108_1] or JEY66_RS03060 [WP_016847450_1] or JEY66_RS27875 [WP_018271024_1] or JEY66_RS27860 [WP_018271026_1] or JEY66_RS26880 [WP_018271162_1] or JEY66_RS10555 [WP_018273403_1]

10. 3-cis-2-trans-enoyl-CoA isomerase, EC 5.3.3.8
   Tetradecenoyl-CoA (n-C14:1CoA) <=> Trans-Tetradec-2-enoyl-CoA  (cytosol)
   Genes: JEY66_RS02270 [WP_016840375_1] or WP_016840662.1 or WP_016845419.1 or JEY66_RS07835 [WP_016846708_1] or JEY66_RS41420 [WP_018269441_1] or JEY66_RS25635 [WP_018271355_1] or JEY66_RS15995 [WP_018272769_1] or JEY66_RS09450 [WP_018273481_1] or WP_085964860.1

11. 3-hydroxyacyl-CoA dehydratase (3-hydroxytetradecanoyl-CoA), EC 4.2.1.74
   (S)-3-Hydroxytetradecanoyl-CoA <=> H2O + Trans-Tetradec-2-enoyl-CoA  (cytosol)
   Genes: JEY66_RS02270 [WP_016840375_1] or WP_016840662.1 or JEY66_RS30310 [WP_016843234_1] or WP_016845419.1 or JEY66_RS07835 [WP_016846708_1] or JEY66_RS15995 [WP_018272769_1] or JEY66_RS09450 [WP_018273481_1] or JEY66_RS03230 [WP_026191952_1] or WP_085964858.1 or WP_085964860.1

12. Acyl-CoA dehydrogenase (octadecanoyl-CoA)
   FAD + Stearoyl-CoA (n-C18:0CoA) <=> FADH2 + Trans-Octadec-2-enoyl-CoA  (cytosol)
   Genes: JEY66_RS09455 [WP_016844220_1] or JEY66_RS32345 [WP_016844532_1] or JEY66_RS03695 [WP_016847108_1] or JEY66_RS03060 [WP_016847450_1] or JEY66_RS27875 [WP_018271024_1] or JEY66_RS27860 [WP_018271026_1] or JEY66_RS26880 [WP_018271162_1] or JEY66_RS10555 [WP_018273403_1]

13. 3-cis-2-trans-enoyl-CoA isomerase, EC 5.3.3.8
   Octadecenoyl-CoA (n-C18:1CoA) <=> Trans-Octadec-2-enoyl-CoA  (cytosol)
   Genes: JEY66_RS02270 [WP_016840375_1] or WP_016840662.1 or WP_016845419.1 or JEY66_RS07835 [WP_016846708_1] or JEY66_RS41420 [WP_018269441_1] or JEY66_RS25635 [WP_018271355_1] or JEY66_RS15995 [WP_018272769_1] or JEY66_RS09450 [WP_018273481_1] or WP_085964860.1

14. 3-hydroxyacyl-CoA dehydratase (3-hydroxyoctadecanoyl-CoA), EC 4.2.1.134
   (S)-3-Hydroxyoctadecanoyl-CoA <=> H2O + Trans-Octadec-2-enoyl-CoA  (cytosol)
   Genes: JEY66_RS02270 [WP_016840375_1] or WP_016840662.1 or WP_016845419.1 or JEY66_RS07835 [WP_016846708_1] or JEY66_RS15995 [WP_018272769_1] or JEY66_RS09450 [WP_018273481_1] or WP_085964858.1 or WP_085964860.1

15. 3-cis-2-trans-enoyl-CoA isomerase, EC 5.3.3.8
   Hexadecenoyl-CoA (n-C16:1CoA) <=> Trans-Hexadec-2-enoyl-CoA  (cytosol)
   Genes: JEY66_RS02270 [WP_016840375_1] or WP_016840662.1 or WP_016845419.1 or JEY66_RS07835 [WP_016846708_1] or JEY66_RS41420 [WP_018269441_1] or JEY66_RS25635 [WP_018271355_1] or JEY66_RS15995 [WP_018272769_1] or JEY66_RS09450 [WP_018273481_1] or WP_085964860.1

16. Acyl-CoA dehydrogenase (hexadecanoyl-CoA), EC 1.3.99.3
   FAD + Palmitoyl-CoA (n-C16:0CoA) <=> FADH2 + Trans-Hexadec-2-enoyl-CoA  (cytosol)
   Genes: JEY66_RS09455 [WP_016844220_1] or JEY66_RS32345 [WP_016844532_1] or JEY66_RS03695 [WP_016847108_1] or JEY66_RS03060 [WP_016847450_1] or JEY66_RS27875 [WP_018271024_1] or JEY66_RS27860 [WP_018271026_1] or JEY66_RS26880 [WP_018271162_1] or JEY66_RS10555 [WP_018273403_1]

17. 3-hydroxyacyl-CoA dehydratase (3-hydroxyhexadecanoyl-CoA), EC 4.2.1.74
   (S)-3-Hydroxyhexadecanoyl-CoA <=> H2O + Trans-Hexadec-2-enoyl-CoA  (cytosol)
   Genes: JEY66_RS02270 [WP_016840375_1] or WP_016840662.1 or JEY66_RS30310 [WP_016843234_1] or WP_016845419.1 or JEY66_RS07835 [WP_016846708_1] or JEY66_RS15995 [WP_018272769_1] or JEY66_RS09450 [WP_018273481_1] or JEY66_RS03230 [WP_026191952_1] or WP_085964858.1 or WP_085964860.1

18. Acetyl-CoA C-acetyltransferase, EC 2.3.1.9
   2 Acetyl-CoA <=> Acetoacetyl-CoA + CoA  (cytosol)
   Genes: JEY66_RS01740 [WP_016841132_1] or JEY66_RS10560 [WP_016846232_1] or JEY66_RS27025 [WP_016847189_1] or JEY66_RS03365 [WP_016847570_1] or JEY66_RS03700 [WP_018269065_1] or JEY66_RS03035 [WP_018269111_1]

19. 3-hydroxyacyl-CoA dehydrogenase (acetoacetyl-CoA), EC 1.1.1.35
   Acetoacetyl-CoA + H+ + NADH <=> (S)-3-Hydroxybutanoyl-CoA + NAD+  (cytosol)
   Genes: JEY66_RS05230 [WP_026191882_1] or WP_085964858.1

20. 3-hydroxyacyl-CoA dehydrogenase (acetoacetyl-CoA), EC 1.1.1.35
   (S)-3-Hydroxybutanoyl-CoA + NAD+ => Acetoacetyl-CoA + H+ + NADH  (cytosol)
   Genes: JEY66_RS03355 [WP_018269092_1] or JEY66_RS03240 [WP_018269103_1] or JEY66_RS41420 [WP_018269441_1] or JEY66_RS25635 [WP_018271355_1] or WP_085964858.1

21. 3-ketoacyl-CoA thiolase, EC 2.3.1.9
   Acetoacetyl-CoA + CoA => 2 Acetyl-CoA  (cytosol)
   Genes: JEY66_RS10560 [WP_016846232_1] or JEY66_RS03035 [WP_018269111_1] or JEY66_RS26930 [WP_018271153_1]

22. Acetyl-CoA C-acyltransferase (butanoyl-CoA) (r), EC 2.3.1.9
   Acetyl-CoA + Butanoyl-CoA <=> 3-Oxohexanoyl-CoA + CoA  (cytosol)
   Genes: JEY66_RS10560 [WP_016846232_1] or JEY66_RS03700 [WP_018269065_1] or JEY66_RS03035 [WP_018269111_1]

23. 3-hydroxyacyl-CoA dehydrogenase (3-oxohexanoyl-CoA), EC 1.1.1.35
   3-Oxohexanoyl-CoA + H+ + NADH <=> (S)-3-Hydroxyhexanoyl-CoA + NAD+  (cytosol)
   Genes: JEY66_RS05230 [WP_026191882_1] or WP_085964858.1

24. 3-hydroxyacyl-CoA dehydrogenase (3-oxohexanoyl-CoA), EC 1.1.1.35
   (S)-3-Hydroxyhexanoyl-CoA + NAD+ => 3-Oxohexanoyl-CoA + H+ + NADH  (cytosol)
   Genes: JEY66_RS03240 [WP_018269103_1] or JEY66_RS41420 [WP_018269441_1] or JEY66_RS25635 [WP_018271355_1] or WP_085964858.1

25. Acetyl-CoA C-acyltransferase (hexanoyl-CoA) (r), EC 2.3.1.9
   Acetyl-CoA + Hexanoyl-CoA (n-C6:0CoA) <=> 3-Oxooctanoyl-CoA + CoA  (cytosol)
   Genes: JEY66_RS10560 [WP_016846232_1] or JEY66_RS03700 [WP_018269065_1] or JEY66_RS03035 [WP_018269111_1]

26. 3-hydroxyacyl-CoA dehydrogenase (3-oxooctanoyl-CoA), EC 1.1.1.35
   3-Oxooctanoyl-CoA + H+ + NADH <=> (S)-3-Hydroxyoctanoyl-CoA + NAD+  (cytosol)
   Genes: JEY66_RS05230 [WP_026191882_1] or WP_085964858.1

27. 3-hydroxyacyl-CoA dehydrogenase (3-oxooctanoyl-CoA), EC 1.1.1.35
   (S)-3-Hydroxyoctanoyl-CoA + NAD+ => 3-Oxooctanoyl-CoA + H+ + NADH  (cytosol)
   Genes: JEY66_RS03240 [WP_018269103_1] or JEY66_RS41420 [WP_018269441_1] or JEY66_RS25635 [WP_018271355_1] or WP_085964858.1

28. Acetyl-CoA C-acyltransferase (octanoyl-CoA) (r), EC 2.3.1.9
   Acetyl-CoA + Octanoyl-CoA (n-C8:0CoA) <=> 3-Oxodecanoyl-CoA + CoA  (cytosol)
   Genes: JEY66_RS10560 [WP_016846232_1] or JEY66_RS03700 [WP_018269065_1] or JEY66_RS03035 [WP_018269111_1]

29. 3-hydroxyacyl-CoA dehydrogenase (3-oxodecanoyl-CoA), EC 1.1.1.35
   3-Oxodecanoyl-CoA + H+ + NADH <=> (S)-3-Hydroxydecanoyl-CoA + NAD+  (cytosol)
   Genes: JEY66_RS05230 [WP_026191882_1] or WP_085964858.1

30. 3-hydroxyacyl-CoA dehydratase (3-hydroxydecanoyl-CoA), EC 4.2.1.74
   (S)-3-Hydroxydecanoyl-CoA <=> Trans-Dec-2-enoyl-CoA + H2O  (cytosol)
   Genes: JEY66_RS02270 [WP_016840375_1] or WP_016840662.1 or JEY66_RS30310 [WP_016843234_1] or WP_016845419.1 or JEY66_RS07835 [WP_016846708_1] or JEY66_RS15995 [WP_018272769_1] or JEY66_RS09450 [WP_018273481_1] or JEY66_RS03230 [WP_026191952_1] or WP_085964858.1 or WP_085964860.1

31. Acyl-CoA dehydrogenase (decanoyl-CoA), EC 1.3.99.3
   Decanoyl-CoA (n-C10:0CoA) + FAD <=> Trans-Dec-2-enoyl-CoA + FADH2  (cytosol)
   Genes: JEY66_RS09455 [WP_016844220_1] or JEY66_RS32345 [WP_016844532_1] or JEY66_RS03695 [WP_016847108_1] or JEY66_RS03060 [WP_016847450_1] or JEY66_RS27875 [WP_018271024_1] or JEY66_RS27860 [WP_018271026_1] or JEY66_RS26880 [WP_018271162_1] or JEY66_RS10555 [WP_018273403_1]

32. 3-hydroxyacyl-CoA dehydrogenase (3-oxodecanoyl-CoA), EC 1.1.1.35
   (S)-3-Hydroxydecanoyl-CoA + NAD+ => 3-Oxodecanoyl-CoA + H+ + NADH  (cytosol)
   Genes: JEY66_RS03240 [WP_018269103_1] or JEY66_RS41420 [WP_018269441_1] or JEY66_RS25635 [WP_018271355_1] or WP_085964858.1

33. Acetyl-CoA C-acyltransferase (dodecanoyl-CoA) (r), EC 2.3.1.9
   Acetyl-CoA + Dodecanoyl-CoA (n-C12:0CoA) <=> 3-Oxotetradecanoyl-CoA + CoA  (cytosol)
   Genes: JEY66_RS10560 [WP_016846232_1] or JEY66_RS03700 [WP_018269065_1] or JEY66_RS03035 [WP_018269111_1]

34. 3-hydroxyacyl-CoA dehydrogenase (3-oxotetradecanoyl-CoA), EC 1.1.1.35
   3-Oxotetradecanoyl-CoA + H+ + NADH <=> (S)-3-Hydroxytetradecanoyl-CoA + NAD+  (cytosol)
   Genes: JEY66_RS05230 [WP_026191882_1] or WP_085964858.1

35. 3-hydroxyacyl-CoA dehydrogenase (3-oxotetradecanoyl-CoA), EC 1.1.1.35
   (S)-3-Hydroxytetradecanoyl-CoA + NAD+ => 3-Oxotetradecanoyl-CoA + H+ + NADH  (cytosol)
   Genes: JEY66_RS03240 [WP_018269103_1] or JEY66_RS41420 [WP_018269441_1] or JEY66_RS25635 [WP_018271355_1] or WP_085964858.1

36. Acetyl-CoA C-acyltransferase (tetradecanoyl-CoA) (r), EC 2.3.1.9
   Acetyl-CoA + Tetradecanoyl-CoA (n-C14:0CoA) <=> 3-Oxohexadecanoyl-CoA + CoA  (cytosol)
   Genes: JEY66_RS10560 [WP_016846232_1] or JEY66_RS03700 [WP_018269065_1] or JEY66_RS03035 [WP_018269111_1]

37. 3-hydroxyacyl-CoA dehydrogenase (3-oxohexadecanoyl-CoA), EC 1.1.1.35
   3-Oxohexadecanoyl-CoA + H+ + NADH <=> (S)-3-Hydroxyhexadecanoyl-CoA + NAD+  (cytosol)
   Genes: JEY66_RS05230 [WP_026191882_1] or WP_085964858.1

38. 3-hydroxyacyl-CoA dehydrogenase (3-oxohexadecanoyl-CoA), EC 1.1.1.35
   (S)-3-Hydroxyhexadecanoyl-CoA + NAD+ => 3-Oxohexadecanoyl-CoA + H+ + NADH  (cytosol)
   Genes: JEY66_RS03240 [WP_018269103_1] or JEY66_RS41420 [WP_018269441_1] or JEY66_RS25635 [WP_018271355_1] or WP_085964858.1

39. Acetyl-CoA acyltransferase (hexadecanoyl-CoA), (r)
   3-Oxooctadecanoyl-CoA + CoA <=> Acetyl-CoA + Palmitoyl-CoA (n-C16:0CoA)  (cytosol)
   Genes: JEY66_RS10560 [WP_016846232_1] or JEY66_RS03700 [WP_018269065_1] or JEY66_RS03035 [WP_018269111_1]

40. Acetyl-CoA carboxylase, EC 6.4.1.2
   Acetyl-CoA + ATP + Bicarbonate => ADP + H+ + Malonyl-CoA + Phosphate  (cytosol)
   Genes: JEY66_RS02000 [WP_018269178_1] and accD [WP_018269278_1] and accC [WP_018271412_1] and accB [WP_018271413_1]

41. Malonyl-CoA-ACP transacylase, EC 2.3.1.86
   Acyl carrier protein + Malonyl-CoA <=> CoA + Malonyl-[acyl-carrier protein]  (cytosol)
   Genes: fabD [WP_026192680_1] or (JEY66_RS26095 [WP_002716125_1] and fabD [WP_026192680_1])

42. Beta-ketoacyl-ACP synthase, EC 2.3.1.86
   Acetyl-ACP + H+ + Malonyl-[acyl-carrier protein] => Acyl carrier protein + Acetoacetyl-ACP + CO2  (cytosol)
   Genes: fabB [WP_026192028_1] or fabF [WP_026192681_1] or JEY66_RS21710 [WP_026192836_1] or fabF [WP_026193239_1]

43. Acetyl-CoA ACP transacylase, EC 2.3.1.86
   Acyl carrier protein + Acetyl-CoA <=> Acetyl-ACP + CoA  (cytosol)
   Genes: fabB [WP_026192028_1] or fabF [WP_026192681_1] or JEY66_RS21710 [WP_026192836_1] or (JEY66_RS26095 [WP_002716125_1] and JEY66_RS21710 [WP_026192836_1])

44. Beta-ketoacyl-ACP synthase (2), EC 2.3.1.180
   Acetyl-CoA + H+ + Malonyl-[acyl-carrier protein] => Acetoacetyl-ACP + CO2 + CoA  (cytosol)
   Genes: fabF [WP_026192681_1] or JEY66_RS21710 [WP_026192836_1]

45. 3-hydroxy-myristoyl-ACP synthesis
   Dodecanoyl-ACP (n-C12:0ACP) + 2 H+ + Malonyl-[acyl-carrier protein] + NADPH => (R)-3-Hydroxytetradecanoyl-[acyl-carrier protein] + Acyl carrier protein + CO2 + NADP+  (cytosol)
   Genes: (fabG [WP_018271293_1] and fabB [WP_026192028_1]) or (fabG [WP_018271293_1] and fabF [WP_026192681_1])

46. Malonyl-ACP decarboxylase, EC 4.1.1.87
   H+ + Malonyl-[acyl-carrier protein] => Acetyl-ACP + CO2  (cytosol)
   Genes: fabB [WP_026192028_1] or fabF [WP_026192681_1] or JEY66_RS21710 [WP_026192836_1]

47. Acetyl-CoA C-acyltransferase (decanoyl-CoA) (r), EC 2.3.1.9
   3-Oxododecanoyl-CoA + CoA => Acetyl-CoA + Decanoyl-CoA (n-C10:0CoA)  (cytosol)
   Genes: JEY66_RS10560 [WP_016846232_1] or JEY66_RS03700 [WP_018269065_1] or JEY66_RS03035 [WP_018269111_1]

48. 3-hydroxyacyl-CoA dehydrogenase (3-oxododecanoyl-CoA), EC 1.1.1.35
   3-Oxododecanoyl-CoA + H+ + NADH <=> (S)-3-Hydroxydodecanoyl-CoA + NAD+  (cytosol)
   Genes: JEY66_RS05230 [WP_026191882_1] or WP_085964858.1

49. 3-hydroxyacyl-CoA dehydrogenase (3-oxododecanoyl-CoA), EC 1.1.1.35
   (S)-3-Hydroxydodecanoyl-CoA + NAD+ => 3-Oxododecanoyl-CoA + H+ + NADH  (cytosol)
   Genes: JEY66_RS03240 [WP_018269103_1] or JEY66_RS41420 [WP_018269441_1] or JEY66_RS25635 [WP_018271355_1] or WP_085964858.1

50. 3-hydroxyacyl-CoA dehydrogenase (3-oxooctadecanoyl-CoA), peroxisomal, EC 1.1.1.35
   3-Oxooctadecanoyl-CoA + H+ + NADH <=> (S)-3-Hydroxyoctadecanoyl-CoA + NAD+  (cytosol)
   Genes: JEY66_RS05230 [WP_026191882_1] or WP_085964858.1

51. 3-hydroxyacyl-CoA dehydrogenase (3-oxooctadecanoyl-CoA), EC 1.1.1.35
   (S)-3-Hydroxyoctadecanoyl-CoA + NAD+ => 3-Oxooctadecanoyl-CoA + H+ + NADH  (cytosol)
   Genes: JEY66_RS41420 [WP_018269441_1] or JEY66_RS25635 [WP_018271355_1] or WP_085964858.1

Genes: JEY66_RS01740, JEY66_RS10560, JEY66_RS27025, JEY66_RS03365, JEY66_RS03700, JEY66_RS03035, JEY66_RS02000, accD, accC, accB, JEY66_RS09455, JEY66_RS32345, JEY66_RS03695, JEY66_RS03060, JEY66_RS27875, JEY66_RS27860, JEY66_RS26880, JEY66_RS10555, fabB, fabF, JEY66_RS21710, JEY66_RS26095, JEY66_RS02270, WP_016840662.1, WP_016845419.1, JEY66_RS07835, JEY66_RS41420, JEY66_RS25635, JEY66_RS15995, JEY66_RS09450, WP_085964860.1, JEY66_RS30310, JEY66_RS03355, JEY66_RS10345, WP_085964858.1, JEY66_RS03230, JEY66_RS05230, JEY66_RS03240, fabG, JEY66_RS26930, fabD

Subsystem: Membrane Lipid Metabolism